One subsystem of AGORA2 Streptococcus mutans ST1, a genome-scale metabolic model of Streptococcus mutans ST1, version 2.01: 13 reactions and 16 genes.

reaction | equation | compartment | EC | gene rule | PMID
ATP:Sedoheptulose 1-Phosphotransferase | Sedoheptulose + ATP <-> Sedoheptulose 1-phosphate + ADP + H+ | cytosol | 2.7.1.3 | SMU83_RS03855 | -
Phosphopentomutase | alpha-D-Ribose 1-phosphate <-> alpha-D-Ribose 5-phosphate | cytosol | 5.4.2.-, 5.4.2.2, 5.4.2.7 | I6L88_RS03340 [WP_002279978.1] or SMU83_RS00815 | -
Phosphoribosylpyrophosphate Synthetase | ATP + alpha-D-Ribose 5-phosphate <-> AMP + H+ + 5-Phospho-alpha-D-ribose 1-diphosphate | cytosol | 2.7.6.1 | SMU83_RS01070 or WP_002297250.1 or SMU83_RS01315 | -
Ribose-5-Phosphate Isomerase | alpha-D-Ribose 5-phosphate <-> D-ribulose 5-phosphate(2-) | cytosol | 5.3.1.6 | 857118.3.1785_39.peg | -
Ribulose 5-Phosphate 3-Epimerase | D-ribulose 5-phosphate(2-) <-> D-xylulose 5-phosphate(2-) | cytosol | 5.1.3.1 | (SMU83_RS06635 or WP_002264901.1) or (SMU83_RS08540 or WP_002263085.1) | -
Transketolase | alpha-D-Ribose 5-phosphate + D-xylulose 5-phosphate(2-) <-> Glyceraldehyde 3-phosphate + Sedoheptulose 7-phosphate | cytosol | 2.2.1.1 | 857118.3.458_42.peg | -
2-Deoxy-D-ribose-5-phosphate acetaldehyde-lyase | 2-deoxy-D-ribose 5-phosphate(2-) <-> Acetaldehyde + Glyceraldehyde 3-phosphate | cytosol | 4.1.2.4 | SMU83_RS03840 | -
Transketolase | D-Erythrose 4-phosphate + D-xylulose 5-phosphate(2-) <-> D-Fructose 6-phosphate + Glyceraldehyde 3-phosphate | cytosol | 2.2.1.1 | 857118.3.458_42.peg | -
ATPSedoheptulose 7-phosphate 1-phosphotransferase | ATP + Sedoheptulose 7-phosphate -> ADP + H+ + Sedoheptulose 1,7-bisphosphate | cytosol | 2.7.1.11 | SMU83_RS04125 | -
Sedoheptulose 1,7-bisphosphate D-glyceraldehyde-3-phosphate-lyase | Sedoheptulose 1,7-bisphosphate <-> Dihydroxyacetone phosphate + D-Erythrose 4-phosphate | cytosol | 4.1.2.13 | SMU83_RS05375 or SMU83_RS01295 | -
Xylitol Dehydrogenase (D-Xyulose-Forming) | NAD+ + xylitol <-> H+ + NADH + D-xylulose | cytosol | 1.1.1.9 | - | -
Xylulokinase | ATP + D-xylulose -> ADP + H+ + D-xylulose 5-phosphate(2-) | cytosol | 2.7.1.17 | - | -
2-Deoxy-D-Ribose 1-Phosphate 1, 5-Phosphomutase Ec:5.4.2.7 | 2-Deoxy-D-ribose 1-phosphate <-> 2-deoxy-D-ribose 5-phosphate(2-) | cytosol | 5.4.2.7 | I6L88_RS03340 [WP_002279978.1] or SMU83_RS00815 | -

Genes: SMU83_RS03840, SMU83_RS05375, SMU83_RS01295, SMU83_RS03855, SMU83_RS04125, I6L88_RS03340, SMU83_RS00815, SMU83_RS01070, WP_002297250.1, SMU83_RS01315, SMU83_RS06635, WP_002264901.1, SMU83_RS08540, WP_002263085.1, 857118.3.1785_39.peg, 857118.3.458_42.peg

Subsystem: Pentose phosphate pathway